Flavonoid, isoflavonoid, and polyphenol metabolism in Lactobacillus jensenii 27 2 CHN
Subsystem of AGORA2 Lactobacillus jensenii 27 2 CHN, a genome-scale metabolic model of Lactobacillus jensenii 27 2 CHN, version 2.01. It holds 12 reactions and 11 genes.
Reactions are grouped by the subsystem they have in other AGORA2 strains.

- S-Adenosyl-L-methionine + zymosterol <=> S-Adenosyl-L-homocysteine + Fecosterol + proton in the cytoplasm. S-Adenosyl-L-methionine:zymosterol C-methyltransferase, encoded by WP_006586839.1 or HMPREF0525_RS03500.
- S-Adenosyl-L-methionine + Cycloartenol <=> 24-Methylenecycloartanol + S-Adenosyl-L-homocysteine + proton in the cytoplasm. S-Adenosyl-L-methionine: Cycloartenol Methyltransferase, encoded by HMPREF0525_RS03500 or WP_006586839.1.
- Caffeoyl-CoA + Pelargonidin 3,5-di-beta-D-glucoside <=> Coenzyme A + proton + Pelargonidin 3-glucoside 5-caffeoylglucoside in the cytoplasm. hydroxycinnamoyl-CoA:anthocyanidin 3,5-diglucoside 5-O-glucoside-6-O-hydroxycinnamoyltransferase, encoded by HMPREF0525_RS00880.
- Caffeoyl-CoA + Delphinidin 3,5-diglucoside <=> Coenzyme A + Delphinidin 3-glucoside 5-caffoyl-glucoside + proton in the cytoplasm. hydroxycinnamoyl-CoA:anthocyanidin 3,5-diglucoside 5-O-glucoside-6-O-hydroxycinnamoyltransferase, encoded by HMPREF0525_RS00880.
- 4-coumaroyl-CoA(4-) + Pelargonidin 3,5-di-beta-D-glucoside <=> Pelargonidin 3-O-beta-D-glucoside 5-O-(6-coumaroyl-beta-D-glucoside) + Coenzyme A in the cytoplasm. hydroxycinnamoyl-CoA:anthocyanidin 3,5-diglucoside 5-O-glucoside-6-O-hydroxycinnamoyltransferase, encoded by HMPREF0525_RS00880.
- 4-coumaroyl-CoA(4-) + Delphinidin 3,5-diglucoside <=> Delphinidin 3-O-beta-D-glucoside 5-O-(6-coumaroyl-beta-D-glucoside) + Coenzyme A in the cytoplasm. hydroxycinnamoyl-CoA:anthocyanidin 3,5-diglucoside 5-O-glucoside-6-O-hydroxycinnamoyltransferase, encoded by HMPREF0525_RS00880.
- Caffeoyl-CoA + Cyanin <=> Cyanidin 3-glucoside 5-caffeoylglucoside + Coenzyme A + proton in the cytoplasm. hydroxycinnamoyl-CoA:anthocyanidin 3,5-diglucoside 5-O-glucoside-6-O-hydroxycinnamoyltransferase, encoded by HMPREF0525_RS00880.
- 4-coumaroyl-CoA(4-) + Cyanin <=> Cyanidin 3-O-beta-D-glucoside 5-O-(6-coumaroyl-beta-D-glucoside) + Coenzyme A in the cytoplasm. hydroxycinnamoyl-CoA:anthocyanidin 3,5-diglucoside 5-O-glucoside-6-O-hydroxycinnamoyltransferase, encoded by HMPREF0525_RS00880.
- Nicotinamide adenine dinucleotide phosphate + Thiomorpholine 3-carboxylate <=> 3,4-Dehydrothiomorpholine-3-carboxylate + proton + Nicotinamide adenine dinucleotide phosphate - reduced in the cytoplasm. thiomorpholine-3-carboxylate:NADP+ 5,6-oxidoreductase, encoded by WP_006586220.1 or WP_006586221.1.
- Nicotinamide adenine dinucleotide + Thiomorpholine 3-carboxylate <=> 3,4-Dehydrothiomorpholine-3-carboxylate + proton + Nicotinamide adenine dinucleotide - reduced in the cytoplasm. thiomorpholine-3-carboxylate:NAD+ 5,6-oxidoreductase, encoded by WP_006586221.1 or WP_006586220.1.
- Violaxanthin <=> Neoxanthin in the cytoplasm. violaxanthin-neoxanthin isomerase (epoxide-opening), encoded by HMPREF0525_RS00335 or WP_006585833.1 or WP_006586213.1 or WP_006587190.1 or WP_034530333.1 or HMPREF0525_RS01030.
- 9-cis-Neoxanthin <=> 9-cis-Violaxanthin in the cytoplasm. violaxanthin-neoxanthin isomerase (epoxide-opening), encoded by WP_034530333.1 or HMPREF0525_RS01030 or WP_006586213.1 or WP_006587190.1 or HMPREF0525_RS00335 or WP_006585833.1.

Genes: WP_006586839.1, HMPREF0525_RS03500, HMPREF0525_RS00880, WP_006586220.1, WP_006586221.1, HMPREF0525_RS00335, WP_006585833.1, WP_006586213.1, WP_006587190.1, WP_034530333.1, HMPREF0525_RS01030